One subsystem of AGORA2 Haemophilus influenzae PittII, a genome-scale metabolic model of Haemophilus influenzae PittII, version 2.01: 10 reactions and 6 genes.
Reactions are grouped by the subsystem they have in other AGORA2 strains.

reaction | equation | compartment | EC | gene rule | PMID
NAD Kinase | ATP + NAD+ => ADP + H+ + NADP+ | cytoplasm | 2.7.1.23 | CGSHIII_RS02265 | -
NAD kinase (dTTP) | dTTP + NAD+ => dTDP + H+ + NADP+ | cytoplasm | 2.7.1.23 | CGSHIII_RS02265 | -
nicotinamide-nucleotide adenylyltransferase | ATP + H+ + NMN => NAD+ + Diphosphate | cytoplasm | 2.7.7.1, 2.7.7.18 | CGSHIII_RS07710 | -
NMN phosphatase | ADP + H+ + NMN => ATP + N-Ribosylnicotinamide | cytoplasm | 3.1.3.2 | CGSHIII_RS07710 | -
Purine-Nucleoside Phosphorylase | phosphate + N-Ribosylnicotinamide <=> H+ + Nicotinamide + alpha-D-Ribose 1-phosphate | cytoplasm | 2.4.2.-, 2.4.2.1 | CGSHIII_RS07135 | -
nucleotide phosphatase | H+ + Nicotinate + alpha-D-Ribose 1-phosphate <=> Nicotinate D-ribonucleoside + phosphate | cytoplasm | 2.4.2.1 | CGSHIII_RS07135 | -
NAD(P) transhydrogenase (B-specific) | NAD+ + NADPH <=> NADH + NADP+ | cytoplasm | 1.6.1.1 | CGSHIII_RS04995 or CGSHIII_RS05000 | -
NAPRTase | H+ + Nicotinate + 5-Phospho-alpha-D-ribose 1-diphosphate => Nicotinate D-ribonucleotide + Diphosphate | cytoplasm | 2.4.2.11 | - | -
Nicotinate-nucleotide dimethylbenzimidazole phosphoribosyltransferase | 5,6-Dimethylbenzimidazole + Nicotinate D-ribonucleotide => N1-(5-Phospho-alpha-D-ribosyl)-5,6-dimethylbenzimidazole + H+ + Nicotinate | cytoplasm | 2.4.2.21 | - | -
Nicotinate D-Ribonucleotide Phosphohydrolase | H2O + Nicotinate D-ribonucleotide => Nicotinate D-ribonucleoside + phosphate | cytoplasm | 3.1.3.-, 3.1.3.5 | CGSHIII_RS01785 | -

Subsystem: NAD metabolism